One subsystem of 518.0 (lanl/friendlyNets), a genome-scale metabolic model of Bordetella bronchiseptica: 7 reactions and 5 genes.
The model file names no subsystems; reactions are grouped by the subsystem or pathway that their identifiers have in BiGG, VMH, KEGG or MetaCyc, so a group may be only a fragment of its pathway.

1. UDP-N-acetylmuramoyl-L-alanyl-D-glutamyl-L-lysine:alanyl-D-alanine, EC 6.3.2.10
   Ala-Ala + UDP-N-acetylmuramoyl-L-alanyl-gamma-D-glutamyl-L-lysine + ATP → ADP + Phosphate + H+ + UDPMurAc(oyl-L-Ala-D-gamma-Glu-L-Lys-D-Ala-D-Ala)  (cytosol)
   Genes: QIY00121.1

2. UDPMurAc(oyl-L-Ala-D-gamma-Glu-L-Lys-D-Ala-D-Ala):undecaprenyl-phosphate phospho-N-acetylmuramoyl-pentapeptide-transferase, EC 2.7.8.13
   Undecaprenylphosphate + UDPMurAc(oyl-L-Ala-D-gamma-Glu-L-Lys-D-Ala-D-Ala) ⇌ MurAc(oyl-L-Ala-D-gamma-Glu-L-Lys-D-Ala-D-Ala)-diphospho- undecaprenol + UMP  (cytosol)
   Genes: QIY00120.1

3. UDP-N-acetylmuramoyl-L-alanyl-gamma-D-glutamyl-meso-2,6-diaminopimeloyl-D-alanyl-D-alanine:undecaprenyl-phosphate phospho-N-acetylmuramoyl-pentapeptide-transferase, EC 2.7.8.13
   UDP-N-acetylmuramoyl-L-alanyl-D-glutamyl-6-carboxy-L-lysyl-D-alanyl- D-alanine + Undecaprenylphosphate ⇌ UMP + Undecaprenyl-diphospho-N-acetylmuramoyl-L-alanyl-D-glutamyl-meso-2-6-diaminopimeloyl-D-alanyl-D-alanine  (cytosol)
   Genes: QIY00120.1

4. UDP-N-acetyl-D-glucosamine:undecaprenyl-diphospho-N-acetylmuramoyl-L-alanyl-gamma-D-glutamyl-meso-2,6-diaminopimeloyl-D-alanyl-D-alanine 4-beta-N-acetylglucosaminlytransferase, EC 2.4.1.227
   UDP-N-acetylglucosamine + Undecaprenyl-diphospho-N-acetylmuramoyl-L-alanyl-D-glutamyl-meso-2-6-diaminopimeloyl-D-alanyl-D-alanine ⇌ UDP + Undecaprenyl-diphospho-N-acetylmuramoyl--N-acetylglucosamine-L-ala-D-glu-meso-2-6-diaminopimeloyl-D-ala-D-ala  (cytosol)
   Genes: QIY00117.1

5. UDP-N-acetyl-D-glucosamine:N-acetyl-alpha-D-muramyl(oyl-L-Ala-gamma-D-Glu-L-Lys-D-Ala-D-Ala)-diphosphoundecaprenol 4-beta-N-acetylglucosaminlytransferase, EC 2.4.1.227
   UDP-N-acetylglucosamine + MurAc(oyl-L-Ala-D-gamma-Glu-L-Lys-D-Ala-D-Ala)-diphospho- undecaprenol ⇌ UDP + Undecaprenyl-diphospho-N-acetylmuramoyl-(N-acetylglucosamine)-L-alanyl-gamma-D-glutamyl-L-lysyl-D-alanyl-D-alanine  (cytosol)
   Genes: QIY00117.1

6. Undecaprenyl-diphospho-N-acetylmuramoyl-(N-acetylglucosamine)-L-alanyl-gamma-D-glutamyl-L-lysyl-D-alanyl-D-alanine:ammonia ligase (ADP-forming), EC 6.3.5.-
   Undecaprenyl-diphospho-N-acetylmuramoyl-(N-acetylglucosamine)-L-alanyl-gamma-D-glutamyl-L-lysyl-D-alanyl-D-alanine + ATP + NH3 → Undecaprenyl-diphospho-N-acetylmuramoyl-(N-acetylglucosamine)-L-alanyl-D-isoglutaminyl-L-lysyl-D-alanyl-D-alanine + ADP + Phosphate + H+  (cytosol)
   Genes: QIY02940.1

7. Undecaprenyl-diphosphate phosphohydrolase, EC 3.6.1.27
   H2O + Bactoprenyl diphosphate → Phosphate + 2 H+ + Undecaprenylphosphate  (cytosol)
   Genes: QIY02405.1

Subsystem: Peptidoglycan biosynthesis